Fatty acid synthesis in Leyella stercorea DSM 18206
Subsystem of Prevotella_stercorea_DSM_18206 (opencobra/cobratoolbox), a genome-scale metabolic model of Leyella stercorea DSM 18206. It holds 79 reactions and 3 genes.

reaction | equation | compartment | EC | gene rule | PMID
3OAS100: 3-oxoacyl-[acyl-carrier-protein] synthase (n-C10:0) | H+ + Malonyl-[acyl-carrier protein] + Octanoyl-ACP (n-C8:0ACP) -> acyl carrier protein + 3-Oxodecanoyl-[acyl-carrier protein] + CO2 | cytosol | 2.3.1.86 | g.23116.CDS.427 and g.23116.CDS.1062 | -
3OAR100: 3-oxoacyl-[acyl-carrier-protein] reductase (n-C10:0) | H+ + 3-Oxodecanoyl-[acyl-carrier protein] + NADPH <-> (R)-3-Hydroxydecanoyl-[acyl-carrier protein] + NADP+ | cytosol | 1.1.1.100, 2.3.1.-, 2.3.1.85 | g.23116.CDS.1445 | -
AACPS6: acyl-[acyl-carrier-protein] synthetase  (n-C18:0) | acyl carrier protein + ATP + octadecanoate (n-C18:0) -> AMP + Diphosphate + Octadecanoyl-ACP (n-C18:0ACP) | cytosol | 6.2.1.20 | - | -
AACPS7: acyl-[acyl-carrier-protein] synthetase  (n-C12:0) | acyl carrier protein + ATP + laurate -> Dodecanoyl-ACP (n-C12:0ACP) + AMP + Diphosphate | cytosol | 6.2.1. | - | -
3OAS140: 3-oxoacyl-[acyl-carrier-protein] synthase (n-C14:0) | H+ + Malonyl-[acyl-carrier protein] + Dodecanoyl-ACP (n-C12:0ACP) -> acyl carrier protein + 3-Oxotetradecanoyl-[acyl-carrier protein] + CO2 | cytosol | 2.3.1.86 | g.23116.CDS.427 and g.23116.CDS.1062 | -
3OAR140: 3-oxoacyl-[acyl-carrier-protein] reductase (n-C14:0) | H+ + NADPH + 3-Oxotetradecanoyl-[acyl-carrier protein] <-> NADP+ + (R)-3-Hydroxytetradecanoyl-[acyl-carrier protein] | cytosol | 1.1.1.100, 2.3.1.-, 2.3.1.85 | g.23116.CDS.1445 | -
3OAS10M11: 10-methyl-undecanoyl-ACPmalonyl-[acyl-carrier-protein] C-acyltransferase (decarboxylating) | H+ + Malonyl-[acyl-carrier protein] + 10-methyl-undecanoyl-ACP -> acyl carrier protein + 12-methyl-3-oxo-tridecanoyl-ACP + CO2 | cytosol | - | g.23116.CDS.427 and g.23116.CDS.1062 | -
3OAR12M13: 12-methyl-3-oxo-tridecanoyl-ACPNADP+ oxidoreductase | H+ + NADPH + 12-methyl-3-oxo-tridecanoyl-ACP <-> NADP+ + 12-methyl-3-hydroxy-tridecanoyl-ACP | cytosol | - | g.23116.CDS.1445 | -
3OAS120: 3-oxoacyl-[acyl-carrier-protein] synthase (n-C12:0) | H+ + Malonyl-[acyl-carrier protein] + Decanoyl-ACP (n-C10:0ACP) -> acyl carrier protein + 3-Oxododecanoyl-[acyl-carrier protein] + CO2 | cytosol | 2.3.1.86 | g.23116.CDS.427 and g.23116.CDS.1062 | -
3OAR120: 3-oxoacyl-[acyl-carrier-protein] reductase (n-C12:0) | H+ + NADPH + 3-Oxododecanoyl-[acyl-carrier protein] <-> NADP+ + (R)-3-Hydroxydodecanoyl-[acyl-carrier protein] | cytosol | 1.1.1.100, 2.3.1.-, 2.3.1.85 | g.23116.CDS.1445 | -
3OAS12M13: 12-methyl-tridecanoyl-ACPmalonyl-[acyl-carrier-protein] C-acyltransferase (decarboxylating) | H+ + Malonyl-[acyl-carrier protein] + 12-methyl-tridecanoyl-ACP -> acyl carrier protein + 14-methyl-3-oxo-pentadecanoyl-ACP + CO2 | cytosol | - | g.23116.CDS.427 and g.23116.CDS.1062 | -
3OAR14M15: 14-methyl-3-oxo-pentadecanoyl-ACPNADP+ oxidoreductase | H+ + NADPH + 14-methyl-3-oxo-pentadecanoyl-ACP <-> NADP+ + 14-methyl-3-hydroxy-pentadecanoyl-ACP | cytosol | - | g.23116.CDS.1445 | -
3OAS160: 3-oxoacyl-[acyl-carrier-protein] synthase (n-C16:0) | H+ + Malonyl-[acyl-carrier protein] + Myristoyl-ACP (n-C14:0ACP) -> acyl carrier protein + 3-Oxohexadecanoyl-[acyl-carrier protein] + CO2 | cytosol | 2.3.1.86 | g.23116.CDS.427 and g.23116.CDS.1062 | -
3OAR160: 3-oxoacyl-[acyl-carrier-protein] reductase (n-C16:0) | H+ + NADPH + 3-Oxohexadecanoyl-[acyl-carrier protein] <-> NADP+ + R-3-hydroxypalmitoyl-[acyl-carrier protein] | cytosol | 1.1.1.100, 2.3.1.-, 2.3.1.85 | g.23116.CDS.1445 | -
3OAS180: 3-oxoacyl-[acyl-carrier-protein] synthase (n-C18:0) | H+ + Malonyl-[acyl-carrier protein] + Palmitoyl-ACP (n-C16:0ACP) -> acyl carrier protein + 3-Oxooctadecanoyl-[acyl-carrier protein] + CO2 | cytosol | 2.3.1.41 | g.23116.CDS.427 and g.23116.CDS.1062 | -
3OAR180: 3-oxoacyl-[acyl-carrier-protein] reductase (n-C18:0) | H+ + NADPH + 3-Oxooctadecanoyl-[acyl-carrier protein] <-> NADP+ + (R)-3-Hydroxyoctadecanoyl-[acyl-carrier protein] | cytosol | 1.1.1.100 | g.23116.CDS.1445 | -
3OAS2M3: 2-methylpropionyl-ACPmalonyl-[acyl-carrier-protein] C-acyltransferase (decarboxylating) | H+ + Malonyl-[acyl-carrier protein] + 2-methylpropionyl-ACP,isobutyryl-ACP -> acyl carrier protein + 4-methyl-3-oxo-pentanoyl-ACP + CO2 | cytosol | - | g.23116.CDS.427 and g.23116.CDS.1062 | -
3OAR4M5: 4-methyl-3-oxo-pentanoyl-ACPNADP+ oxidoreductase | H+ + NADPH + 4-methyl-3-oxo-pentanoyl-ACP <-> NADP+ + 4-methyl-3-hydroxy-pentanoyl-ACP | cytosol | - | g.23116.CDS.1445 | -
3OAS3M4: 3-methylbutanoyl-ACPmalonyl-[acyl-carrier-protein] C-acyltransferase (decarboxylating) | H+ + Malonyl-[acyl-carrier protein] + 3-methylbutanoyl-ACP,isovaleryl-ACP -> acyl carrier protein + 5-methyl-3-oxo-hexanoyl-ACP + CO2 | cytosol | - | g.23116.CDS.427 and g.23116.CDS.1062 | -
3OAR5M6: 5-methyl-3-oxo-hexanoyl-ACPNADP+ oxidoreductase | H+ + NADPH + 5-methyl-3-oxo-hexanoyl-ACP <-> 5-methyl-3-hydroxy-hexanoyl-ACP + NADP+ | cytosol | - | g.23116.CDS.1445 | -
3HAD5M6: 5-methyl-3-hydroxy-hexanoyl-ACP hydro-lyase | 5-methyl-3-hydroxy-hexanoyl-ACP -> H2O + 5-methyl-trans-hex-2-enoyl-ACP | cytosol | - | - | -
EAR5M6x: 5-methyl-trans-hex-2-enoyl-ACPNAD+ oxidoreductase (A-specific) | H+ + 5-methyl-trans-hex-2-enoyl-ACP + NADH -> 5-methyl-hexanoyl-ACP + NAD+ | cytosol | - | - | -
3OAS5M6: 5-methyl-hexanoyl-ACPmalonyl-[acyl-carrier-protein] C-acyltransferase (decarboxylating) | H+ + Malonyl-[acyl-carrier protein] + 5-methyl-hexanoyl-ACP -> acyl carrier protein + 7-methyl-3-oxo-octanoyl-ACP + CO2 | cytosol | - | g.23116.CDS.427 and g.23116.CDS.1062 | -
3OAR7M8: 7-methyl-3-oxo-octanoyl-ACPNADP+ oxidoreductase | H+ + NADPH + 7-methyl-3-oxo-octanoyl-ACP <-> 7-methyl-3-hydroxy-octanoyl-ACP + NADP+ | cytosol | - | g.23116.CDS.1445 | -
3HAD7M8: 7-methyl-3-hydroxy-octanoyl-ACP hydro-lyase | 7-methyl-3-hydroxy-octanoyl-ACP -> H2O + 7-methyl-trans-oct-2-enoyl-ACP | cytosol | - | - | -
EAR7M8x: 7-methyl-trans-oct-2-enoyl-ACPNAD+ oxidoreductase (A-specific) | H+ + 7-methyl-trans-oct-2-enoyl-ACP + NADH -> 7-methyl-octanoyl-ACP + NAD+ | cytosol | - | - | -
3OAS7M8: 7-methyl-octanoyl-ACPmalonyl-[acyl-carrier-protein] C-acyltransferase (decarboxylating) | H+ + Malonyl-[acyl-carrier protein] + 7-methyl-octanoyl-ACP -> acyl carrier protein + 9-methyl-3-oxo-decanoyl-ACP + CO2 | cytosol | - | g.23116.CDS.427 and g.23116.CDS.1062 | -
3OAR9M10: 9-methyl-3-oxo-decanoyl-ACPNADP+ oxidoreductase | H+ + NADPH + 9-methyl-3-oxo-decanoyl-ACP <-> 9-methyl-3-hydroxy-decanoyl-ACP + NADP+ | cytosol | - | g.23116.CDS.1445 | -
3HAD9M10: 9-methyl-3-hydroxy-decanoyl-ACP hydro-lyase | 9-methyl-3-hydroxy-decanoyl-ACP -> H2O + 9-methyl-trans-dec-2-enoyl-ACP | cytosol | - | - | -
EAR9M10: 9mtdec2eACP[c][e]:nad[c]P+ oxidoreductase (A-specific | H+ + 9-methyl-trans-dec-2-enoyl-ACP + NADPH -> NADP+ + 9-methyl-decanoyl-ACP | cytosol | - | - | -
3OAS9M10: 9-methyl-decanoyl-ACPmalonyl-[acyl-carrier-protein] C-acyltransferase (decarboxylating) | H+ + Malonyl-[acyl-carrier protein] + 9-methyl-decanoyl-ACP -> acyl carrier protein + 11-methyl-3-oxo-dodecanoyl-ACP + CO2 | cytosol | - | g.23116.CDS.427 and g.23116.CDS.1062 | -
3OAR11M12: 11-methyl-3-oxo-dodecanoyl-ACPNADP+ oxidoreductase | H+ + NADPH + 11-methyl-3-oxo-dodecanoyl-ACP <-> 11-methyl-3-hydroxy-dodecanoyl-ACP + NADP+ | cytosol | - | g.23116.CDS.1445 | -
3HAD11M12: 11-methyl-3-hydroxy-dodecanoyl-ACP hydro-lyase | 11-methyl-3-hydroxy-dodecanoyl-ACP -> H2O + 11-methyl-trans-dodec-2-enoyl-ACP | cytosol | - | - | -
EAR11M12: 11mtddec2eACP[c][e]:nad[c]P+ oxidoreductase (A-specific) | H+ + 11-methyl-trans-dodec-2-enoyl-ACP + NADPH -> NADP+ + 11-methyl-dodecanoyl-ACP | cytosol | - | - | -
3OAS11M12: 11-methyl-dodecanoyl-ACPmalonyl-[acyl-carrier-protein] C-acyltransferase (decarboxylating) | H+ + Malonyl-[acyl-carrier protein] + 11-methyl-dodecanoyl-ACP -> acyl carrier protein + 13-methyl-3-oxo-tetra-decanoyl-ACP + CO2 | cytosol | - | g.23116.CDS.427 and g.23116.CDS.1062 | -
3OAR13M14: 13-methyl-3-oxo-tetra-decanoyl-ACPNADP+ oxidoreductase | H+ + NADPH + 13-methyl-3-oxo-tetra-decanoyl-ACP <-> 13-methyl-3-hydroxy-tetra-decanoyl-ACP + NADP+ | cytosol | - | g.23116.CDS.1445 | -
3HAD13M14: 13-methyl-3-hydroxy-tetra-decanoyl-ACP hydro-lyase | 13-methyl-3-hydroxy-tetra-decanoyl-ACP -> H2O + 13-methyl-trans-tetra-dec-2-enoyl-ACP | cytosol | - | - | -
EAR13M14x: 13-methyl-trans-tetra-dec-2-enoyl-ACPNAD+ oxidoreductase (A-specific) | H+ + 13-methyl-trans-tetra-dec-2-enoyl-ACP + NADH -> 13-methyl-tetra-decanoyl-ACP + NAD+ | cytosol | - | - | -
3OAS13M14: 13-methyl-tetra-decanoyl-ACPmalonyl-[acyl-carrier-protein] C-acyltransferase (decarboxylating) | H+ + Malonyl-[acyl-carrier protein] + 13-methyl-tetra-decanoyl-ACP -> acyl carrier protein + 15-methyl-3-oxo-hexa-decanoyl-ACP + CO2 | cytosol | - | g.23116.CDS.427 and g.23116.CDS.1062 | -
3OAR15M16: 15-methyl-3-oxo-hexa-decanoyl-ACPNADP+ oxidoreductase | H+ + NADPH + 15-methyl-3-oxo-hexa-decanoyl-ACP <-> 15-methyl-3-hydroxy-hexa-decanoyl-ACP + NADP+ | cytosol | - | g.23116.CDS.1445 | -
3HAD15M16: 15-methyl-3-hydroxy-hexa-decanoyl-ACP hydro-lyase | 15-methyl-3-hydroxy-hexa-decanoyl-ACP -> H2O + 15-methyl-trans-hexa-dec-2-enoyl-ACP | cytosol | - | - | -
EAR15M16: 15mtpalm2eACP[c][e]:nad[c]P+ oxidoreductase (A-specific) | H+ + 15-methyl-trans-hexa-dec-2-enoyl-ACP + NADPH -> NADP+ + 15-methyl-hexa-decanoyl-ACP | cytosol | - | - | -
3OAS4M3O6: 4-methyl-3-oxo-hexanoyl-ACPmalonyl-[acyl-carrier-protein] C-acyltransferase (decarboxylating) | H+ + 2-methylbutanoyl-ACP,2-methylbutyryl-ACP + Malonyl-[acyl-carrier protein] -> acyl carrier protein + 4-methyl-3-oxo-hexanoyl-ACP + CO2 | cytosol | - | g.23116.CDS.427 and g.23116.CDS.1062 | -
3OAR4M6: 4-methyl-3-oxo-hexanoyl-ACPNADP+ oxidoreductase | H+ + NADPH + 4-methyl-3-oxo-hexanoyl-ACP <-> 4-methyl-3-hydroxy-hexanoyl-ACP + NADP+ | cytosol | - | g.23116.CDS.1445 | -
3HAD4M6: 4-methyl-3-hydroxy-hexanoyl-ACP hydro-lyase | 4-methyl-3-hydroxy-hexanoyl-ACP -> H2O + 4-methyl-trans-hex-2-enoyl-ACP | cytosol | - | - | -
EAR4M6x: 4-methyl-trans-hex-2-enoyl-ACPNAD+ oxidoreductase (A-specific) | H+ + 4-methyl-trans-hex-2-enoyl-ACP + NADH -> 4-methyl-hexanoyl-ACP + NAD+ | cytosol | - | - | -
3OAS4M6: 4-methyl-hexanoyl-ACPmalonyl-[acyl-carrier-protein] C-acyltransferase (decarboxylating) | H+ + Malonyl-[acyl-carrier protein] + 4-methyl-hexanoyl-ACP -> acyl carrier protein + 6-methyl-3-oxo-octanoyl-ACP + CO2 | cytosol | - | g.23116.CDS.427 and g.23116.CDS.1062 | -
3OAR6M8: 6-methyl-3-oxo-octanoyl-ACPNADP+ oxidoreductase | H+ + NADPH + 6-methyl-3-oxo-octanoyl-ACP <-> 6-methyl-3-hydroxy-octanoyl-ACP + NADP+ | cytosol | - | g.23116.CDS.1445 | -
3HAD6M8: 6-methyl-3-hydroxy-octanoyl-ACP hydro-lyase | 6-methyl-3-hydroxy-octanoyl-ACP -> H2O + 6-methyl-trans-oct-2-enoyl-ACP | cytosol | - | - | -
EAR6M8: 6mtoct2eACP[c][e]:nad[c]P+ oxidoreductase (A-specific) | H+ + 6-methyl-trans-oct-2-enoyl-ACP + NADPH -> NADP+ + 6-methyl-octanoyl-ACP | cytosol | - | - | -
3OAS6M8: 6-methyl-octanoyl-ACPmalonyl-[acyl-carrier-protein] C-acyltransferase (decarboxylating) | H+ + Malonyl-[acyl-carrier protein] + 6-methyl-octanoyl-ACP -> acyl carrier protein + 8-methyl-3-oxo-decanoyl-ACP + CO2 | cytosol | - | g.23116.CDS.427 and g.23116.CDS.1062 | -
3OAR8M10: 8-methyl-3-oxo-decanoyl-ACPNADP+ oxidoreductase | H+ + NADPH + 8-methyl-3-oxo-decanoyl-ACP <-> 8-methyl-3-hydroxy-decanoyl-ACP + NADP+ | cytosol | - | g.23116.CDS.1445 | -
3HAD8M10: 8-methyl-3-hydroxy-decanoyl-ACP hydro-lyase | 8-methyl-3-hydroxy-decanoyl-ACP -> H2O + 8-methyl-trans-dec-2-enoyl-ACP | cytosol | - | - | -
EAR8M10x: 8-methyl-trans-dec-2-enoyl-ACPNAD+ oxidoreductase (A-specific) | H+ + 8-methyl-trans-dec-2-enoyl-ACP + NADH -> 8-methyl-decanoyl-ACP + NAD+ | cytosol | - | - | -
3OAS8M10: 8-methyl-decanoyl-ACPmalonyl-[acyl-carrier-protein] C-acyltransferase (decarboxylating) | H+ + Malonyl-[acyl-carrier protein] + 8-methyl-decanoyl-ACP -> acyl carrier protein + 10-methyl-3-oxo-dodecanoyl-ACP + CO2 | cytosol | - | g.23116.CDS.427 and g.23116.CDS.1062 | -
3OAR10M12: 10-methyl-3-oxo-dodecanoyl-ACPNADP+ oxidoreductase | H+ + NADPH + 10-methyl-3-oxo-dodecanoyl-ACP <-> 10-methyl-3-hydroxy-dodecanoyl-ACP + NADP+ | cytosol | - | g.23116.CDS.1445 | -
3HAD10M12: 10-methyl-3-hydroxy-dodecanoyl-ACP hydro-lyase | 10-methyl-3-hydroxy-dodecanoyl-ACP -> H2O + 10-methyl-trans-dodec-2-enoyl-ACP | cytosol | - | - | -
EAR10M12: 10mtddec2eACP[c][e]:nad[c]P+ oxidoreductase (A-specific) | H+ + 10-methyl-trans-dodec-2-enoyl-ACP + NADPH -> NADP+ + 10-methyl-dodecanoyl-ACP | cytosol | - | - | -
3OAS10M12: 10-methyl-dodecanoyl-ACPmalonyl-[acyl-carrier-protein] C-acyltransferase (decarboxylating) | H+ + Malonyl-[acyl-carrier protein] + 10-methyl-dodecanoyl-ACP -> acyl carrier protein + 12-methyl-3-oxo-tetra-decanoyl-ACP + CO2 | cytosol | - | g.23116.CDS.427 and g.23116.CDS.1062 | -
3OAR12M14: 12-methyl-3-oxo-tetra-decanoyl-ACPNADP+ oxidoreductase | H+ + NADPH + 12-methyl-3-oxo-tetra-decanoyl-ACP <-> 12-methyl-3-hydroxy-tetra-decanoyl-ACP + NADP+ | cytosol | - | g.23116.CDS.1445 | -
3HAD12M14: 12-methyl-3-hydroxy-tetra-decanoyl-ACP hydro-lyase | 12-methyl-3-hydroxy-tetra-decanoyl-ACP -> H2O + 12-methyl-trans-tetra-dec-2-enoyl-ACP | cytosol | - | - | -
EAR12M14x: 12-methyl-trans-tetra-dec-2-enoyl-ACPNAD+ oxidoreductase (A-specific) | H+ + 12-methyl-trans-tetra-dec-2-enoyl-ACP + NADH -> 12-methyl-tetra-decanoyl-ACP + NAD+ | cytosol | - | - | -
3OAS12M14: 12-methyl-tetra-decanoyl-ACPmalonyl-[acyl-carrier-protein] C-acyltransferase (decarboxylating) | H+ + Malonyl-[acyl-carrier protein] + 12-methyl-tetra-decanoyl-ACP -> acyl carrier protein + 14-methyl-3-oxo-hexa-decanoyl-ACP + CO2 | cytosol | - | g.23116.CDS.427 and g.23116.CDS.1062 | -
3OAR14M16: 14-methyl-3-oxo-hexa-decanoyl-ACPNADP+ oxidoreductase | H+ + NADPH + 14-methyl-3-oxo-hexa-decanoyl-ACP <-> 14-methyl-3-hydroxy-hexa-decanoyl-ACP + NADP+ | cytosol | - | g.23116.CDS.1445 | -
3HAD14M16: 14-methyl-3-hydroxy-hexa-decanoyl-ACP hydro-lyase | 14-methyl-3-hydroxy-hexa-decanoyl-ACP -> H2O + 14-methyl-trans-hexa-dec-2-enoyl-ACP | cytosol | - | - | -
EAR14M16x: 14-methyl-trans-hexa-dec-2-enoyl-ACPNAD+ oxidoreductase (A-specific) | H+ + 14-methyl-trans-hexa-dec-2-enoyl-ACP + NADH -> 14-methyl-hexa-decanoyl-ACP + NAD+ | cytosol | - | - | -
3OAS4M5: 4-methyl-pentanoyl-ACPmalonyl-[acyl-carrier-protein] C-acyltransferase (decarboxylating) | H+ + Malonyl-[acyl-carrier protein] + 4-methyl-pentanoyl-ACP -> acyl carrier protein + 6-methyl-3-oxo-heptanoyl-ACP + CO2 | cytosol | - | g.23116.CDS.427 and g.23116.CDS.1062 | -
3OAR6M7: 6-methyl-3-oxo-heptanoyl-ACPNADP+ oxidoreductase | H+ + NADPH + 6-methyl-3-oxo-heptanoyl-ACP <-> NADP+ + 6-methyl-3-hydroxy-heptanoyl-ACP | cytosol | - | g.23116.CDS.1445 | -
3OAS60: 3-oxoacyl-[acyl-carrier-protein] synthase (n-C6:0) | H+ + Malonyl-[acyl-carrier protein] + Butyryl-ACP (n-C4:0ACP) -> acyl carrier protein + 3-Oxohexanoyl-[acyl-carrier protein] + CO2 | cytosol | 2.3.1.86 | g.23116.CDS.427 and g.23116.CDS.1062 | -
3OAR60: 3-oxoacyl-[acyl-carrier-protein] reductase (n-C6:0) | H+ + NADPH + 3-Oxohexanoyl-[acyl-carrier protein] <-> NADP+ + (R)-3-Hydroxyhexanoyl-[acyl-carrier protein] | cytosol | 1.1.1.100, 2.3.1.-, 2.3.1.85 | g.23116.CDS.1445 | -
3OAS6M7: 6-methyl-heptanoyl-ACPmalonyl-[acyl-carrier-protein] C-acyltransferase (decarboxylating) | H+ + Malonyl-[acyl-carrier protein] + 6-methyl-heptanoyl-ACP -> acyl carrier protein + 8-methyl-3-oxo-nonanoyl-ACP + CO2 | cytosol | - | g.23116.CDS.427 and g.23116.CDS.1062 | -
3OAR8M9: 8-methyl-3-oxo-nonanoyl-ACPNADP+ oxidoreductase | H+ + NADPH + 8-methyl-3-oxo-nonanoyl-ACP <-> NADP+ + 8-methyl-3-hydroxy-nonanoyl-ACP | cytosol | - | g.23116.CDS.1445 | -
3OAS80: 3-oxoacyl-[acyl-carrier-protein] synthase (n-C8:0) | H+ + Malonyl-[acyl-carrier protein] + Hexanoyl-ACP (n-C6:0ACP) -> acyl carrier protein + 3-Oxooctanoyl-[acyl-carrier protein] + CO2 | cytosol | 2.3.1.86 | g.23116.CDS.427 and g.23116.CDS.1062 | -
3OAR80: 3-oxoacyl-[acyl-carrier-protein] reductase (n-C8:0) | H+ + NADPH + 3-Oxooctanoyl-[acyl-carrier protein] <-> NADP+ + (R)-3-Hydroxyoctanoyl-[acyl-carrier protein] | cytosol | 1.1.1.100, 2.3.1.-, 2.3.1.85 | g.23116.CDS.1445 | -
3OAS8M9: 8-methyl-nonanoyl-ACPmalonyl-[acyl-carrier-protein] C-acyltransferase (decarboxylating) | H+ + Malonyl-[acyl-carrier protein] + 8-methyl-nonanoyl-ACP -> acyl carrier protein + 10-methyl-3-oxo-undecanoyl-ACP + CO2 | cytosol | - | g.23116.CDS.427 and g.23116.CDS.1062 | -
3OAR10M11: 10-methyl-3-oxo-undecanoyl-ACPNADP+ oxidoreductase | H+ + NADPH + 10-methyl-3-oxo-undecanoyl-ACP <-> NADP+ + 10-methyl-3-hydroxy-undecanoyl-ACP | cytosol | - | g.23116.CDS.1445 | -
KAS14: beta-ketoacyl-ACP synthase | H+ + Malonyl-[acyl-carrier protein] + Acetyl-ACP -> acyl carrier protein + Acetoacetyl-ACP + CO2 | cytosol | 2.3.1.-, 2.3.1.179, 2.3.1.180 | g.23116.CDS.427 and g.23116.CDS.1062 | -
3OAR40: 3-oxoacyl-[acyl-carrier-protein] reductase (n-C4:0) | H+ + NADPH + Acetoacetyl-ACP <-> NADP+ + (3R)-3-Hydroxyacyl-[acyl-carrier protein] | cytosol | 1.1.1.100 | g.23116.CDS.1445 | -
KAS_HP: 3-hydroxy-palmetoyl-ACP synthesis | 2 H+ + NADPH + Malonyl-[acyl-carrier protein] + Myristoyl-ACP (n-C14:0ACP) -> acyl carrier protein + NADP+ + R-3-hydroxypalmitoyl-[acyl-carrier protein] + CO2 | cytosol | - | - | -

Genes: g.23116.CDS.1445, g.23116.CDS.427, g.23116.CDS.1062